One subsystem of ecModel (SysBioChalmers/EnzymeConstrained_humanModels), a genome-scale metabolic model of Homo sapiens: 29 reactions and 1 gene.

- [ACP] [cytosol] + propanoyl-CoA [cytosol] + 6.6138e-11 prot_P49327 [extracellular] => CoA [cytosol] + propanoyl-[ACP] [cytosol]. (No1), encoded by FASN.
- malonyl-[ACP] [cytosol] + propanoyl-[ACP] [cytosol] + 6.6138e-11 prot_P49327 [extracellular] => [ACP] [cytosol] + 3-oxopentanoyl-[ACP] [cytosol] + CO2 [cytosol]. (No1), encoded by FASN.
- 3-oxopentanoyl-[ACP] [cytosol] + H+ [cytosol] + NADPH [cytosol] + 8.0585e-07 prot_P49327 [extracellular] => 3-hydroxypentanoyl-[ACP] [cytosol] + NADP+ [cytosol]. (No1), encoded by FASN.
- 3-hydroxypentanoyl-[ACP] [cytosol] + 6.6138e-11 prot_P49327 [extracellular] => (2E)-pentenoyl-[ACP] [cytosol] + H2O [cytosol]. (No1), encoded by FASN.
- (2E)-pentenoyl-[ACP] [cytosol] + H+ [cytosol] + NADPH [cytosol] + 8.0585e-07 prot_P49327 [extracellular] => NADP+ [cytosol] + pentanoyl-[ACP] [cytosol]. (No1), encoded by FASN.
- malonyl-[ACP] [cytosol] + pentanoyl-[ACP] [cytosol] + 6.6138e-11 prot_P49327 [extracellular] => [ACP] [cytosol] + 3-oxoheptanoyl-[ACP] [cytosol] + CO2 [cytosol]. (No1), encoded by FASN.
- 3-oxoheptanoyl-[ACP] [cytosol] + H+ [cytosol] + NADPH [cytosol] + 8.0585e-07 prot_P49327 [extracellular] => 3-hydroxyheptanoyl-[ACP] [cytosol] + NADP+ [cytosol]. (No1), encoded by FASN.
- 3-hydroxyheptanoyl-[ACP] [cytosol] + 6.6138e-11 prot_P49327 [extracellular] => (2E)-heptenoyl-[ACP] [cytosol] + H2O [cytosol]. (No1), encoded by FASN.
- (2E)-heptenoyl-[ACP] [cytosol] + H+ [cytosol] + NADPH [cytosol] + 8.0585e-07 prot_P49327 [extracellular] => heptanoyl-[ACP] [cytosol] + NADP+ [cytosol]. (No1), encoded by FASN.
- heptanoyl-[ACP] [cytosol] + malonyl-[ACP] [cytosol] + 6.6138e-11 prot_P49327 [extracellular] => [ACP] [cytosol] + 3-oxononanoyl-[ACP] [cytosol] + CO2 [cytosol]. (No1), encoded by FASN.
- 3-oxononanoyl-[ACP] [cytosol] + H+ [cytosol] + NADPH [cytosol] + 8.0585e-07 prot_P49327 [extracellular] => 3-hydroxynonanoyl-[ACP] [cytosol] + NADP+ [cytosol]. (No1), encoded by FASN.
- 3-hydroxynonanoyl-[ACP] [cytosol] + 6.6138e-11 prot_P49327 [extracellular] => (2E)-nonenoyl-[ACP] [cytosol] + H2O [cytosol]. (No1), encoded by FASN.
- (2E)-nonenoyl-[ACP] [cytosol] + H+ [cytosol] + NADPH [cytosol] + 8.0585e-07 prot_P49327 [extracellular] => NADP+ [cytosol] + nonanoyl-[ACP] [cytosol]. (No1), encoded by FASN.
- malonyl-[ACP] [cytosol] + nonanoyl-[ACP] [cytosol] + 6.6138e-11 prot_P49327 [extracellular] => [ACP] [cytosol] + 3-oxoundecanoyl-[ACP] [cytosol] + CO2 [cytosol]. (No1), encoded by FASN.
- 3-oxoundecanoyl-[ACP] [cytosol] + H+ [cytosol] + NADPH [cytosol] + 8.0585e-07 prot_P49327 [extracellular] => 3-hydroxyundecanoyl-[ACP] [cytosol] + NADP+ [cytosol]. (No1), encoded by FASN.
- 3-hydroxyundecanoyl-[ACP] [cytosol] + 6.6138e-11 prot_P49327 [extracellular] => (2E)-undecenoyl-[ACP] [cytosol] + H2O [cytosol]. (No1), encoded by FASN.
- (2E)-undecenoyl-[ACP] [cytosol] + H+ [cytosol] + NADPH [cytosol] + 8.0585e-07 prot_P49327 [extracellular] => NADP+ [cytosol] + undecanoyl-[ACP] [cytosol]. (No1), encoded by FASN.
- malonyl-[ACP] [cytosol] + undecanoyl-[ACP] [cytosol] + 6.6138e-11 prot_P49327 [extracellular] => [ACP] [cytosol] + 3-oxotridecanoyl-[ACP] [cytosol] + CO2 [cytosol]. (No1), encoded by FASN.
- 3-oxotridecanoyl-[ACP] [cytosol] + H+ [cytosol] + NADPH [cytosol] + 8.0585e-07 prot_P49327 [extracellular] => 3-hydroxytridecanoyl-[ACP] [cytosol] + NADP+ [cytosol]. (No1), encoded by FASN.
- 3-hydroxytridecanoyl-[ACP] [cytosol] + 6.6138e-11 prot_P49327 [extracellular] => (2E)-tridecenoyl-[ACP] [cytosol] + H2O [cytosol]. (No1), encoded by FASN.
- (2E)-tridecenoyl-[ACP] [cytosol] + H+ [cytosol] + NADPH [cytosol] + 8.0585e-07 prot_P49327 [extracellular] => NADP+ [cytosol] + tridecanoyl-[ACP] [cytosol]. (No1), encoded by FASN.
- malonyl-[ACP] [cytosol] + tridecanoyl-[ACP] [cytosol] + 6.6138e-11 prot_P49327 [extracellular] => [ACP] [cytosol] + 3-oxopentadecanoyl-[ACP] [cytosol] + CO2 [cytosol]. (No1), encoded by FASN.
- 3-oxopentadecanoyl-[ACP] [cytosol] + H+ [cytosol] + NADPH [cytosol] + 8.0585e-07 prot_P49327 [extracellular] => 3-hydroxypentadecanoyl-[ACP] [cytosol] + NADP+ [cytosol]. (No1), encoded by FASN.
- 3-hydroxypentadecanoyl-[ACP] [cytosol] + 6.6138e-11 prot_P49327 [extracellular] => (2E)-pentadecenoyl-[ACP] [cytosol] + H2O [cytosol]. (No1), encoded by FASN.
- (2E)-pentadecenoyl-[ACP] [cytosol] + H+ [cytosol] + NADPH [cytosol] + 8.0585e-07 prot_P49327 [extracellular] => NADP+ [cytosol] + pentadecanoyl-[ACP] [cytosol]. (No1), encoded by FASN.
- malonyl-[ACP] [cytosol] + pentadecanoyl-[ACP] [cytosol] + 6.6138e-11 prot_P49327 [extracellular] => [ACP] [cytosol] + 3-oxoheptadecanoyl-[ACP] [cytosol] + CO2 [cytosol]. (No1), encoded by FASN.
- 3-oxoheptadecanoyl-[ACP] [cytosol] + H+ [cytosol] + NADPH [cytosol] + 8.0585e-07 prot_P49327 [extracellular] => 3-hydroxyheptadecanoyl-[ACP] [cytosol] + NADP+ [cytosol]. (No1), encoded by FASN.
- 3-hydroxyheptadecanoyl-[ACP] [cytosol] + 6.6138e-11 prot_P49327 [extracellular] => (2E)-heptadecenoyl-[ACP] [cytosol] + H2O [cytosol]. (No1), encoded by FASN.
- (2E)-heptadecenoyl-[ACP] [cytosol] + H+ [cytosol] + NADPH [cytosol] + 8.0585e-07 prot_P49327 [extracellular] => heptadecanoyl-[ACP] [cytosol] + NADP+ [cytosol]. (No1), encoded by FASN.

Subsystem: Fatty acid biosynthesis (odd-chain)